Aminoacyl-tRNA biosynthesis in Arabidopsis thaliana
Subsystem of AraRoot (ssbio/AraRoot), a genome-scale metabolic model of Arabidopsis thaliana. It holds 9 reactions and 9 genes.
The model file names no subsystems; reactions are grouped by the subsystem or pathway that their identifiers have in BiGG, VMH, KEGG or MetaCyc, so a group may be only a fragment of its pathway.

reaction | equation | compartment | EC | gene rule | PMID
L-Aspartate:tRNA(Asp) ligase (AMP-forming) | ATP + L-Aspartate + tRNA(Asp) => AMP + PPi + L-Aspartyl-tRNA(Asp) | cytosol | - | AT4G26870 or AT4G31180 or AT4G33760 | -
L-Aspartate:tRNA(Asp) ligase (AMP-forming) | ATP + L-Aspartate + tRNA(Asp) => AMP + PPi + L-Aspartyl-tRNA(Asp) | mitochondrion | - | AT4G26870 or AT4G31180 or AT4G33760 | -
L-Aspartate:tRNA(Asp) ligase (AMP-forming) | ATP + L-Aspartate + tRNA(Asp) => AMP + PPi + L-Aspartyl-tRNA(Asp) | compartment x | - | AT4G26870 or AT4G31180 or AT4G33760 | -
L-Alanine:tRNA(Ala) ligase (AMP-forming) | tRNA(Ala) + ATP + L-Alanine <=> L-Alanyl-tRNA + PPi + AMP + H+ | cytosol | - | ALATS [AT1G50200] | -
L-Isoleucine:tRNA(Ile) ligase (AMP-forming) | L-Isoleucine + tRNA(Ile) + L-Isoleucyl-tRNA(Ile) + ATP + PPi + AMP + H+ => | cytosol | - | AT4G10320 | -
L-Proline:tRNA(Pro) ligase (AMP-forming) | tRNA(Pro) + ATP + L-Proline => L-Prolyl-tRNA(Pro) + PPi + AMP + H+ | cytosol | - | OVA6 [AT5G52520] | -
L-Serine:tRNA(Ser) ligase (AMP-forming) | tRNA(Ser) + L-Serine + ATP => L-Seryl-tRNA(Ser) + PPi + AMP + 2 H+ | cytosol | - | AT5G27470 | -
L-Threonine:tRNA(Thr) ligase (AMP-forming) | tRNA(Thr) + L-Threonine + ATP => L-Threonyl-tRNA(Thr) + PPi + AMP + 2 H+ | cytosol | - | AT5G26830 | -
L-Tryptophan -tRNA(Trp) ligase (AMP-forming) | tRNA(Trp) + L-Tryptophan + ATP => L-Tryptophanyl-tRNA(Trp) + PPi + AMP + H+ | cytosol | - | AT3G04600 | -

Genes: AT4G26870, AT4G31180, AT4G33760, ALATS, AT4G10320, OVA6, AT5G27470, AT5G26830, AT3G04600